AGORA2 Salmonella enterica subsp enterica serovar Newport str CVM 35202: Glutathione metabolism
Organism: Salmonella enterica subsp enterica serovar Newport str CVM 35202
13 reactions and 24 genes.

reaction | equation | compartment | EC | gene rule | PMID
AMPTASECG: Alanyl Aminopeptidase (Cys-Gly) | L-cysteinylglycine + Water => L-cysteine + Glycine | cytosol | 3.4.11.1, 3.4.11.2, 3.4.11.23, 3.4.13.-, 3.4.13.18 | (SEEN202_RS42885 or WP_001018214.1) or SEEN202_RS37610 or SEEN202_RS36375 or SEEN202_RS46040 or SEEN202_RS41335 or (WP_000133541.1 or SEEN202_RS26940) or (SEEN202_RS41335 or SEEN202_RS37895) | -
GLUCYS: Gamma-Glutamylcysteine Synthetase | ATP + L-cysteine + L-glutamate => ADP + gamma-L-Glutamyl-L-cysteine + proton + hydrogenphosphate | cytosol | 6.3.2.2 | SEEN202_RS41705 or WP_000611821.1 or WP_001196918.1 | -
GTHS: Glutathione Synthetase | ATP + gamma-L-Glutamyl-L-cysteine + Glycine => ADP + Reduced glutathione + proton + hydrogenphosphate | cytosol | 6.3.2.3 | SEEN202_RS30060 or WP_000593248.1 | -
GOR: Glutathione: 15-HPETE oxidoreductase | 15(S)-HPETE(1-) + 2 Reduced glutathione <=> Oxidized glutathione + Water + (15S)-15-Hydroxy-5,8,11-cis-13-trans-eicosatetraenoate | cytosol | - | WP_001181565.1 or SEEN202_RS35000 | -
GTHRD: glutathione disulfide reductase | 2 Reduced glutathione + Nicotinamide adenine dinucleotide phosphate <=> Oxidized glutathione + proton + Nicotinamide adenine dinucleotide phosphate - reduced | cytosol | 1.8.1.7 | SEEN202_RS45450 | -
GTHP: Glutathione Peroxidase | 2 Reduced glutathione + Hydrogen peroxide => Oxidized glutathione + 2 Water | cytosol | 1.11.1.9 | (SEEN202_RS35000 or WP_001181565.1) or (SEEN202_RS35000 or WP_001181565.1) | -
PGCGGCT: Glutathione:poly(4-glutamyl-cysteinyl)glycine 4-glutamylcysteinyltransferase | (gamma-Glutamylcysteine)n-glycine + Reduced glutathione <=> [Glu(-Cys)]n+1-Gly + Glycine | cytosol | - | WP_000805108.1 | -
r0568: (5-L-Glutamyl)-L-Amino-Acid 5-Glutamyltransferase (Cyclizing) | gamma-L-Glutamyl-L-cysteine => 5-oxoprolinate + L-cysteine | cytosol | 2.3.2.4 | WP_001219167.1 | -
OPAHir: 5-Oxoproline Amidohydrolase (ATP-Hydrolysing) (Ir) | 5-oxoprolinate + ATP + 2 Water => ADP + L-glutamate + proton + hydrogenphosphate | cytosol | 3.5.2.9 | SEEN202_RS29975 or WP_000105550.1 | -
5GLUP5T1: (5-Glutamyl)-peptide:amino-acid 5-glutamyltransferase | L-3-Cyanoalanine + L-glutamate + proton <=> gamma-Glutamyl-beta-cyanoalanine + Water | cytosol | 2.3.2.2 | SEEN202_RS45230 | -
5GLUP5T2: (5-Glutamyl)-peptide:amino-acid 5-glutamyltransferase | L-3-Cyanoalanine + L-glutamate + 2 proton => gamma-Glutamyl-3-aminopropiononitrile + Carbon dioxide + Water | cytosol | 2.3.2.2 | SEEN202_RS45230 | -
GGTA: Gamma-glutamyltransferase | L-cysteinylglycine + L-glutamate => Reduced glutathione + Water | cytosol | 2.3.2.2 | SEEN202_RS45230 | -
TPTHOR: trypanothione:hydroperoxide oxidoreductase | N1,N8-Bis(glutathionyl)spermidine + Hydroperoxide <=> Water + ROH + Trypanothione disulfide | cytosol | - | WP_000152297.1 or WP_001068686.1 | -